acIB-AMD-7_SEED_model (joshamilton/Hamilton_acI_2017): Amino sugar and nucleotide sugar metabolism
Organism: an organism or community that the file does not name
9 reactions and 11 genes.
The model file names no subsystems; reactions are grouped by the subsystem or pathway that their identifiers have in BiGG, VMH, KEGG or MetaCyc, so a group may be only a fragment of its pathway.

- D-Glucosamine1-phosphate + Acetyl-CoA => H+ + N-Acetyl-D-glucosamine1-phosphate + CoA in the cytosol_0. Acetyl-CoA:D-glucosamine-1-phosphate N-acetyltransferase (EC 2.3.1.4), encoded by acIB-AMD-7_CDS_1848 and acIB-AMD-7_CDS_1848.
- N-Acetyl-D-glucosamine1-phosphate + UTP <=> PPi + UDP-N-acetylglucosamine in the cytosol_0. UTP:N-acetyl-alpha-D-glucosamine-1-phosphate uridylyltransferase (EC 2.7.7.23), encoded by acIB-AMD-7_CDS_1848 and acIB-AMD-7_CDS_1848.
- UDP-N-acetylglucosamine <=> UDP-N-acetyl-D-galactosamine in the cytosol_0. UDP-N-acetyl-D-glucosamine 4-epimerase (EC 5.1.3.7), encoded by acIB-AMD-7_CDS_1511 or acIB-AMD-7_CDS_1181 or acIB-AMD-7_CDS_1512 or acIB-AMD-7_CDS_1516 or acIB-AMD-7_CDS_1519.
- H2O + UDP-N-acetylglucosamine => UDP + N-Acetyl-D-mannosamine in the cytosol_0. UDP-N-acetyl-D-glucosamine 2-epimerase (EC 5.1.3.14), encoded by acIB-AMD-7_CDS_1185.
- H2O + N-Acetyl-D-mannosamine + Phosphoenolpyruvate => H+ + Phosphate + Neu5Ac in the cytosol_0. N-Acetylneuraminate pyruvate-lyase (pyruvate-phosphorylating) (EC 2.5.1.56), encoded by acIB-AMD-7_CDS_1184.
- Neu5Ac + CTP => CMP-N-acetylneuraminate + PPi in the cytosol_0. CTP:N-acylneuraminate cytidylyltransferase (EC 2.7.7.43), encoded by acIB-AMD-7_CDS_1188.
- UDP-N-acetylglucosamine <=> UDP-N-acetyl-D-mannosamine in the cytosol_0. UDP-N-acetyl-D-glucosamine 2-epimerase (EC 5.1.3.14), encoded by acIB-AMD-7_CDS_1185.
- D-Glucosamine1-phosphate <=> D-Glucosamine phosphate in the cytosol_0. D-Glucosamine 1-phosphate 1,6-phosphomutase (EC 5.4.2.2), encoded by acIB-AMD-7_CDS_1433.
- CDP-glucose => H2O + CDP-4-dehydro-6-deoxy-D-glucose in the cytosol_0. CDPglucose 4,6-hydro-lyase (EC 4.2.1.45), encoded by acIB-AMD-7_CDS_991.